TBepi2057_SEED_model (celawson87/reverseEcology): Peptidoglycan biosynthesis
Organism: an organism or community that the file does not name
6 reactions and 5 genes.
The model file names no subsystems; reactions are grouped by the subsystem or pathway that their identifiers have in BiGG, VMH, KEGG or MetaCyc, so a group may be only a fragment of its pathway.

1. Undecaprenyl-diphosphate phosphohydrolase (rxn03901_c0), EC 3.6.1.27
   Bactoprenyl diphosphate + H2O => H+ + Phosphate + Undecaprenylphosphate  (cytosol_0)
   Genes: kb|g.261663.CDS.143

2. UDPMurAc(oyl-L-Ala-D-gamma-Glu-L-Lys-D-Ala-D-Ala):undecaprenyl- (rxn03904_c0), EC 2.7.8.13
   UDP-N-acetylmuramoyl-L-alanyl-D-glutamyl-6-carboxy-L-lysyl-D-alanyl- D-alanine + Undecaprenylphosphate <=> Undecaprenyl-diphospho-N-acetylmuramoyl-L-alanyl-D-glutamyl-meso-2-6-diaminopimeloyl-D-alanyl-D-alanine + UMP  (cytosol_0)
   Genes: kb|g.261663.CDS.707

3. UDPMurAc(oyl-L-Ala-D-gamma-Glu-L-Lys-D-Ala-D-Ala):undecaprenyl- (rxn03903_c0), EC 2.7.8.13
   UDPMurAc(oyl-L-Ala-D-gamma-Glu-L-Lys-D-Ala-D-Ala) + Undecaprenylphosphate <=> UMP + MurAc(oyl-L-Ala-D-gamma-Glu-L-Lys-D-Ala-D-Ala)-diphospho- undecaprenol  (cytosol_0)
   Genes: kb|g.261663.CDS.707

4. UDP-N-acetylglucosamine-N-acetylmuramyl-(pentapeptide)pyrophosphoryl-undecaprenol N-acetylglucosamine transferase (rxn03933_c0), EC 2.4.1.227
   MurAc(oyl-L-Ala-D-gamma-Glu-L-Lys-D-Ala-D-Ala)-diphospho- undecaprenol + UDP-N-acetylglucosamine <=> UDP + Undecaprenyl-diphospho-N-acetylmuramoyl-(N-acetylglucosamine)-L-alanyl-gamma-D-glutamyl-L-lysyl-D-alanyl-D-alanine  (cytosol_0)
   Genes: kb|g.261663.CDS.802

5. Undecaprenyl-diphospho-N-acetylmuramoyl-(N-acetylglucosamine)- (rxn03407_c0), EC 6.3.1.2
   ATP + NH3 + Undecaprenyl-diphospho-N-acetylmuramoyl-(N-acetylglucosamine)-L-alanyl-gamma-D-glutamyl-L-lysyl-D-alanyl-D-alanine => H+ + Phosphate + Undecaprenyl-diphospho-N-acetylmuramoyl-(N-acetylglucosamine)-L-alanyl-D-isoglutaminyl-L-lysyl-D-alanyl-D-alanine + ADP  (cytosol_0)
   Genes: kb|g.261663.CDS.339 or kb|g.261663.CDS.583

6. UDP-N-acetylglucosamine-N-acetylmuramyl-(pentapeptide)pyrophosphoryl-undecaprenol N-acetylglucosamine transferase (rxn03408_c0), EC 2.4.1.227
   Undecaprenyl-diphospho-N-acetylmuramoyl-L-alanyl-D-glutamyl-meso-2-6-diaminopimeloyl-D-alanyl-D-alanine + UDP-N-acetylglucosamine <=> UDP + Undecaprenyl-diphospho-N-acetylmuramoyl--N-acetylglucosamine-L-ala-D-glu-meso-2-6-diaminopimeloyl-D-ala-D-ala  (cytosol_0)
   Genes: kb|g.261663.CDS.802